# De Novo Triacylglycerol Biosynthesis TG(21:0/22:0/i-19:0) (SMP0102273, PW103313)

Organism: Mus musculus
Category: Metabolic

## Summary
A triglyceride (TG, triacylglycerol, TAG, or triacylglyceride) is an ester derived from glycerol and three fatty acids. Triglycerides are the main constituents of body fat in humans and other animals, as well as vegetable fat. They are also present in the blood to enable the bidirectional transference of adipose fat and blood glucose from the liver, and are a major component of human skin oils (Wikipedia). De novo biosynthesis of triglycerides is also known as the phosphatidic acid pathway, and it is mainly associated with the liver and adipose tissue. All membrane-localized enzymes are coloured dark green in the image. First, dihydroxyacetone phosphate (or glycerone phosphate) from glycolysis is used by the cytosolic enzyme glycerol-3-phosphate dehydrogenase [NAD(+)] to synthesize sn-glycerol 3-phosphate. Second, the mitochondrial outer membrane enzyme glycerol-3-phosphate acyltransferase esterifies an acyl-group to the sn-1 position of sn-glycerol 3-phosphate to form 1-acyl-sn-glycerol 3-phosphate (lysophosphatidic acid or LPA). The next three steps are localized to the endoplasmic reticulum membrane. The enzyme 1-acyl-sn-glycerol-3-phosphate acyltransferase converts LPA into phosphatidic acid (1,2-diacyl-sn-glycerol 3-phosphate) by esterifying an acyl-group to the sn-2 position of the glycerol backbone. Next, magnesium-dependent phosphatidate phosphatase catalyzes the conversion of phosphatidic acid into diacylglycerol. Last, the enzyme diacylglycerol O-acyltransferase synthesizes triacylglycerol from diacylglycerol and a fatty acyl-CoA.

## Steps
1. NADH + Dihydroxyacetone phosphate + Hydrogen Ion => NAD + Glycerol 3-phosphate; catalyst: Glycerol-3-phosphate dehydrogenase [NAD(+)], cytoplasmic (Gpd1)
2. Heneicosanoyl-CoA + Glycerol 3-phosphate => Coenzyme A + LPA(21:0/0:0); catalyst: Glycerol-3-phosphate acyltransferase 1, mitochondrial (Gpam)
3. Transport: LPA(21:0/0:0) [Mitochondrial Outer Membrane] => LPA(21:0/0:0) [Endoplasmic Reticulum Membrane]
4. LPA(21:0/0:0) + Docosanoyl-CoA => Coenzyme A + PA(21:0/22:0); catalyst: 1-acyl-sn-glycerol-3-phosphate acyltransferase beta (Agpat2)
5. Water + PA(21:0/22:0) => DG(21:0/22:0/0:0) + Phosphate; catalyst: Phosphatidate phosphatase LPIN1 (Lpin1)
6. Isononadecanoyl-CoA + DG(21:0/22:0/0:0) => Coenzyme A + TG(21:0/22:0/i-19:0); catalyst: Diacylglycerol O-acyltransferase 1 (Dgat1)

## Linked pathways
Glycolysis via Dihydroxyacetone phosphate

## Proteins
Diacylglycerol O-acyltransferase 1 (Dgat1, Q9Z2A7); Glycerol-3-phosphate acyltransferase 1, mitochondrial (Gpam, Q61586); Phosphatidate phosphatase LPIN1 (Lpin1, Q91ZP3); 1-acyl-sn-glycerol-3-phosphate acyltransferase beta (Agpat2, Q8K3K7); Glycerol-3-phosphate dehydrogenase [NAD(+)], cytoplasmic (Gpd1, P13707)

## Metabolites
Coenzyme A; DG(21:0/22:0/0:0); Dihydroxyacetone phosphate; Docosanoyl-CoA; Glycerol 3-phosphate; Heneicosanoyl-CoA; Hydrogen Ion; Isononadecanoyl-CoA; LPA(21:0/0:0); NAD; NADH; PA(21:0/22:0); Phosphate; TG(21:0/22:0/i-19:0); Water